A KEGG organism pathway
Organism: Sulfuricella denitrificans (Prokaryotes > Bacteria > Betaproteobacteria > Sulfuricella) (part 7 of 7)
Genes are placed on KEGG's reference pathway by orthology. The organism may not use every step.

[Further reactions]
Biotin <=> Biotinyl-5'-AMP. ATP + Biotin <=> Diphosphate + Biotinyl-5'-AMP (R01074, EC 6.3.4.15). Catalysed by BirA family transcriptional regulator, biotin operon repressor / biotin---[acetyl-CoA-carboxylase] ligase: SCD_n02508.
Biotinyl-5'-AMP <=> Holo-[carboxylase]. Biotinyl-5'-AMP + Apo-[carboxylase] <=> AMP + Holo-[carboxylase] (R05145, EC 6.3.4.15). Catalysed by BirA family transcriptional regulator, biotin operon repressor / biotin---[acetyl-CoA-carboxylase] ligase: SCD_n02508.
HCO3- <=> CO2. HCO3- + H+ <=> CO2 + H2O (R10092, EC 4.2.1.1). Catalysed by carbonic anhydrase: SCD_n02043.
alpha-Maltose 1-phosphate <=> Amylose. alpha-Maltose 1-phosphate + Amylose(n) <=> Orthophosphate + Amylose(n+2) (R09994, EC 2.4.99.16). Catalysed by starch synthase (maltosyl-transferring): SCD_n02427.
Starch <=> Dextrin. Starch <=> Dextrin + Maltose (R02112, EC 3.2.1.1). Catalysed by maltose alpha-D-glucosyltransferase / alpha-amylase: SCD_n02428, SCD_n02430.
Maltodextrin <=> Maltose. Maltodextrin + H2O <=> Maltose (R11262, EC 3.2.1.1). Catalysed by maltose alpha-D-glucosyltransferase / alpha-amylase: SCD_n02428, SCD_n02430.
Maltose <=> alpha,alpha-Trehalose (R01557, EC 5.4.99.16). Catalysed by maltose alpha-D-glucosyltransferase / alpha-amylase: SCD_n02428, SCD_n02430.
Maltose <=> D-Glucose. Amylose + n D-Glucose <=> n Maltose (R05196, EC 2.4.1.25). Catalysed by 4-alpha-glucanotransferase: SCD_n02434, SCD_n02442; 4-alpha-glucanotransferase: amyA.
S-Adenosyl-L-homocysteine <=> S-Inosyl-L-homocysteine. S-Adenosyl-L-homocysteine + H2O <=> S-Inosyl-L-homocysteine + Ammonia (R00193, EC 3.5.4.28). Catalysed by 5-methylthioadenosine/S-adenosylhomocysteine deaminase: SCD_n01024.
7,8-Dihydrobiopterin <=> Biopterin. 7,8-Dihydrobiopterin + NADP+ <=> Biopterin + NADPH + H+ (R12644, EC 1.5.1.33). Catalysed by pteridine reductase: SCD_n00413.
Tetrahydrobiopterin <=> Biopterin. Tetrahydrobiopterin + 2 NADP+ <=> Biopterin + 2 NADPH + 2 H+ (R01812, EC 1.5.1.33). Catalysed by pteridine reductase: SCD_n00413.
4a-Hydroxytetrahydrobiopterin <=> Dihydrobiopterin. 4a-Hydroxytetrahydrobiopterin <=> Dihydrobiopterin + H2O (R04734, EC 4.2.1.96). Catalysed by 4a-hydroxytetrahydrobiopterin dehydratase: phhB (SCD_n01939).
Tetrahydrobiopterin <=> 7,8-Dihydrobiopterin. Tetrahydrobiopterin + NADP+ <=> 7,8-Dihydrobiopterin + NADPH + H+ (R11765, EC 1.5.1.3, 1.5.1.33). Catalysed by dihydrofolate reductase: SCD_n01866; pteridine reductase: SCD_n00413.
O-Acetyl-L-serine <=> S-Sulfo-L-cysteine. O-Acetyl-L-serine + Thiosulfate <=> S-Sulfo-L-cysteine + Acetate (R03132, EC 2.5.1.144). Catalysed by S-sulfo-L-cysteine synthase (O-acetyl-L-serine-dependent): cysM (SCD_n01044).
Reduced FMN <=> Prenylated FMNH2. Dimethylallyl phosphate + Reduced FMN <=> Prenylated FMNH2 + Orthophosphate (R11225, EC 2.5.1.129). Catalysed by flavin prenyltransferase: SCD_n00549.
S-(Hydroxymethyl)glutathione <=> S-Formylglutathione. S-(Hydroxymethyl)glutathione + NAD+ <=> S-Formylglutathione + NADH + H+ (R06983, EC 1.1.1.284). Catalysed by S-(hydroxymethyl)glutathione dehydrogenase / alcohol dehydrogenase: SCD_n02236.
S-Formylglutathione <=> Formate. S-Formylglutathione + H2O <=> Formate + Glutathione (R00527, EC 3.1.2.12). Catalysed by S-formylglutathione hydrolase: SCD_n02237.
Molybdoenzyme molybdenum cofactor <=> Guanylyl molybdenum cofactor. Molybdoenzyme molybdenum cofactor + GTP <=> Guanylyl molybdenum cofactor + Diphosphate (R11581, EC 2.7.7.77). Catalysed by molybdenum cofactor guanylyltransferase: SCD_n00691.
Molybdoenzyme molybdenum cofactor <=> Cytidylyl molybdenum cofactor. Molybdoenzyme molybdenum cofactor + CTP <=> Cytidylyl molybdenum cofactor + Diphosphate (R11582, EC 2.7.7.76). Catalysed by molybdenum cofactor cytidylyltransferase: SCD_n01018.
Propanoate <=> Propanoyl-CoA. ATP + Propanoate + CoA <=> AMP + Diphosphate + Propanoyl-CoA (R00925, EC 6.2.1.1, 6.2.1.17). Catalysed by acetyl-CoA synthetase: acs; propionyl-CoA synthetase: prpE (SCD_n01505).
Propanoate <=> Propanoyl phosphate. ATP + Propanoate <=> ADP + Propanoyl phosphate (R01353, EC 2.7.2.1). Catalysed by acetate kinase: SCD_n00705.
D-Tagatose 6-phosphate <=> D-Tagatose 1,6-bisphosphate. D-Tagatose 6-phosphate + ATP <=> D-Tagatose 1,6-bisphosphate + ADP (R03236, EC 2.7.1.11). Catalysed by ATP-dependent phosphofructokinase / diphosphate-dependent phosphofructokinase: SCD_n01888, SCD_n02853.
myo-Inositol 4-phosphate <=> myo-Inositol. myo-Inositol 4-phosphate + H2O <=> myo-Inositol + Orthophosphate (R01186, EC 3.1.3.25). Catalysed by myo-inositol-1(or 4)-monophosphatase: SCD_n01250, SCD_n02843.
3,4-Dihydroxymandelaldehyde <=> 3,4-Dihydroxyphenylethyleneglycol. 3,4-Dihydroxyphenylethyleneglycol + NAD+ <=> 3,4-Dihydroxymandelaldehyde + NADH + H+ (R04880, EC 1.1.1.1). Catalysed by S-(hydroxymethyl)glutathione dehydrogenase / alcohol dehydrogenase: SCD_n02236.
sn-Glycerol 3-phosphate <=> Glycerone phosphate. sn-Glycerol 3-phosphate + NAD+ <=> Glycerone phosphate + NADH + H+ (R00842, EC 1.1.1.94). Catalysed by glycerol-3-phosphate dehydrogenase (NAD(P)+): gpsA (SCD_n02688).
sn-Glycerol 3-phosphate <=> Glycerone phosphate. sn-Glycerol 3-phosphate + NADP+ <=> Glycerone phosphate + NADPH + H+ (R00844, EC 1.1.1.94). Catalysed by glycerol-3-phosphate dehydrogenase (NAD(P)+): gpsA.
sn-Glycerol 3-phosphate <=> 1-Acyl-sn-glycerol 3-phosphate. Acyl phosphate + sn-Glycerol 3-phosphate <=> 1-Acyl-sn-glycerol 3-phosphate + Orthophosphate (R12241, EC 2.3.1.275). Catalysed by acyl phosphate:glycerol-3-phosphate acyltransferase: SCD_n02453.
1,2-Diacyl-sn-glycerol <=> Phosphatidate. ATP + 1,2-Diacyl-sn-glycerol <=> ADP + Phosphatidate (R02240, EC 2.7.1.107). Catalysed by diacylglycerol kinase (ATP): SCD_n02777.
1,2-Diacyl-sn-glycerol <=> 1,2-Diacyl-3-alpha-D-glucosyl-sn-glycerol. UDP-glucose + 1,2-Diacyl-sn-glycerol <=> UDP + 1,2-Diacyl-3-alpha-D-glucosyl-sn-glycerol (R10850, EC 2.4.1.337). Catalysed by 1,2-diacylglycerol 3-alpha-glucosyltransferase: SCD_n01902.
[Glycine cleavage system H]-N6-octanoyl-L-lysine <=> Dihydrolipoylprotein (R12691). Catalysed by lipoyl synthase: SCD_n00802; lipoyl synthase: SCD_n00805.
Phosphatidylglycerophosphate <=> Phosphatidylglycerol. Phosphatidylglycerophosphate + H2O <=> Phosphatidylglycerol + Orthophosphate (R02029, EC 3.1.3.27). Catalysed by phosphatidylglycerophosphatase A: SCD_n00846.
CDP-diacylglycerol + Phosphatidylglycerol <=> Cardiolipin. Phosphatidylglycerol + CDP-diacylglycerol <=> Cardiolipin + CMP (R02030, EC 2.7.8.41). Catalysed by cardiolipin synthase (CMP-forming): SCD_n01294.
Cardiolipin <=> Phosphatidylglycerol. 2 Phosphatidylglycerol <=> Cardiolipin + Glycerol (R07390, EC 2.7.8.-). Catalysed by cardiolipin synthase A/B: SCD_n00667.
Cardiolipin <=> Phosphatidylglycerol. Phosphatidylglycerol + Phosphatidylethanolamine <=> Cardiolipin + Ethanolamine (R11062, EC 2.7.8.-). Catalysed by cardiolipin synthase C: SCD_n03075.
D-Glucose 6-phosphate <=> D-Glucose. ATP + D-Glucose <=> ADP + D-Glucose 6-phosphate (R00299, EC 2.7.1.2). Catalysed by glucokinase: SCD_n01288.
D-Glucose 6-phosphate <=> D-Fructose 6-phosphate (R00771, EC 5.3.1.9). Catalysed by glucose-6-phosphate isomerase: SCD_n01927.
D-Ornithine <=> 5-Amino-2-oxopentanoic acid. D-Ornithine + 2-Oxo acid <=> 5-Amino-2-oxopentanoic acid + D-Amino acid (R02459, EC 2.6.1.21). Catalysed by D-alanine transaminase: SCD_n00104.
Cys-Gly <=> Glycine + L-Cysteine. Cys-Gly + H2O <=> L-Cysteine + Glycine (R00899, EC 3.4.11.1, 3.4.11.2, 3.4.13.-). Catalysed by leucyl aminopeptidase: SCD_n00811, SCD_n00856; aminopeptidase N: SCD_n00018; dipeptidase D: SCD_n01367.
Glutathione <=> R-S-Glutathione. RX + Glutathione <=> Halide + R-S-Glutathione (R03522, EC 2.5.1.18). Catalysed by glutathione S-transferase: SCD_n00786, SCD_n00998.
R-S-Cysteinylglycine <=> S-Substituted L-cysteine. R-S-Cysteinylglycine + H2O <=> S-Substituted L-cysteine + Glycine (R04951, EC 3.4.11.1, 3.4.11.2, 3.4.13.-). Catalysed by leucyl aminopeptidase: SCD_n00811, SCD_n00856; aminopeptidase N: SCD_n00018; dipeptidase D: SCD_n01367.
Nitroalkane <=> Nitrite. Ethylnitronate + Oxygen + Reduced FMN <=> Acetaldehyde + Nitrite + FMN + H2O (R00025, EC 1.13.12.16). Catalysed by nitronate monooxygenase: SCD_n01403.
Trithionate <=> HSO3-. Trithionate + HO- + NAD+ + 2 H2O <=> 3 HSO3- + NADH + H+ (R00295, EC 1.8.1.22). Catalysed by dissimilatory sulfite reductase alpha subunit: dsrA; dissimilatory sulfite reductase beta subunit: dsrB; dissimilatory sulfite reductase flavoprotein subunit: dsrL.
L-Asparagine <=> L-Aspartate. ATP + L-Aspartate + L-Glutamine + H2O <=> AMP + Diphosphate + L-Asparagine + L-Glutamate (R00578, EC 6.3.5.4). Catalysed by asparagine synthase (glutamine-hydrolysing): SCD_n01679, SCD_n02960, SCD_n02988.
ITP <=> IMP. ITP + H2O <=> IMP + Diphosphate (R00720, EC 3.6.1.66). Catalysed by XTP/dITP diphosphohydrolase: SCD_n00518.
ITP <=> IDP. ATP + IDP <=> ADP + ITP (R00722, EC 2.7.4.6). Catalysed by nucleoside-diphosphate kinase: ndk.
Ethanol <=> Acetaldehyde. Ethanol + NAD+ <=> Acetaldehyde + NADH + H+ (R00754, EC 1.1.1.1). Catalysed by S-(hydroxymethyl)glutathione dehydrogenase / alcohol dehydrogenase: SCD_n02236.
ADP-ribose <=> D-Ribose 5-phosphate. ADP-ribose + H2O <=> AMP + D-Ribose 5-phosphate (R01054, EC 3.6.1.13, 3.6.1.-). Catalysed by ADP-ribose diphosphatase: SCD_n00953.
Acyl-[acyl-carrier protein] <=> trans-2,3-Dehydroacyl-[acyl-carrier protein]. Acyl-[acyl-carrier protein] + NADP+ <=> trans-2,3-Dehydroacyl-[acyl-carrier protein] + NADPH + H+ (R01404, EC 1.3.1.10). Catalysed by enoyl-[acyl-carrier protein] reductase I: SCD_n01159.
Cob(I)alamin <=> Cobamide coenzyme. ATP + Cob(I)alamin <=> Triphosphate + Cobamide coenzyme (R01492, EC 2.5.1.17). Catalysed by cob(I)alamin adenosyltransferase: SCD_n02044.
Deoxycytidine <=> dCMP. dCMP + H2O <=> Deoxycytidine + Orthophosphate (R01664, EC 3.1.3.5, 3.1.3.89). Catalysed by 5'/3'-nucleotidase: surE; 5'-nucleotidase: SCD_n00992.
(R)-S-Lactoylglutathione <=> (R)-Lactate. (R)-S-Lactoylglutathione + H2O <=> Glutathione + (R)-Lactate (R01736, EC 3.1.2.6). Catalysed by hydroxyacylglutathione hydrolase: SCD_n00141, SCD_n01165, ycbL (SCD_n02071).
O-Acetyl-L-homoserine <=> L-Homoserine. Acetyl-CoA + L-Homoserine <=> CoA + O-Acetyl-L-homoserine (R01776, EC 2.3.1.31). Catalysed by homoserine O-acetyltransferase/O-succinyltransferase: metX.
O-Acetyl-L-homoserine <=> L-Homocysteine. O-Acetyl-L-homoserine + Thiosulfate + Thioredoxin + H+ <=> L-Homocysteine + Sulfite + Thioredoxin disulfide + Acetate (R02026). Catalysed by cystathionine gamma-synthase: SCD_n00147.
Nicotinamide-beta-riboside <=> Nicotinamide D-ribonucleotide. Nicotinamide D-ribonucleotide + H2O <=> Nicotinamide-beta-riboside + Orthophosphate (R02323, EC 3.1.3.5). Catalysed by 5'/3'-nucleotidase: surE.
Nicotinamide D-ribonucleotide <=> NAD+. ATP + Nicotinamide D-ribonucleotide <=> Diphosphate + NAD+ (R00137, EC 2.7.7.18). Catalysed by nicotinate-nucleotide adenylyltransferase: SCD_n00058.
Nicotinamide D-ribonucleotide <=> Nicotinate D-ribonucleotide. Nicotinamide D-ribonucleotide + H2O <=> Nicotinate D-ribonucleotide + Ammonia (R02322, EC 3.5.1.42). Catalysed by nicotinamide-nucleotide amidase: SCD_n00847.
Deoxyuridine <=> dUMP. dUMP + H2O <=> Deoxyuridine + Orthophosphate (R02102, EC 3.1.3.5, 3.1.3.89). Catalysed by 5'/3'-nucleotidase: surE; 5'-nucleotidase: SCD_n00992.
(R)-S-Lactoylglutathione <=> Methylglyoxal. (R)-S-Lactoylglutathione <=> Glutathione + Methylglyoxal (R02530, EC 4.4.1.5). Catalysed by lactoylglutathione lyase: gloA (SCD_n02564).
beta-D-Fructose 6-phosphate <=> alpha-D-Glucose 6-phosphate. alpha-D-Glucose 6-phosphate <=> beta-D-Fructose 6-phosphate (R02740, EC 5.3.1.9). Catalysed by glucose-6-phosphate isomerase: SCD_n01927.
3-Oxoacyl-[acyl-carrier protein] <=> (3R)-3-Hydroxyacyl-[acyl-carrier protein]. (3R)-3-Hydroxyacyl-[acyl-carrier protein] + NADP+ <=> 3-Oxoacyl-[acyl-carrier protein] + NADPH + H+ (R02767, EC 1.1.1.100). Catalysed by 3-oxoacyl-[acyl-carrier protein] reductase: fabG, SCD_n02756.
(3R)-3-Hydroxyacyl-[acyl-carrier protein] <=> trans-2,3-Dehydroacyl-[acyl-carrier protein]. (3R)-3-Hydroxyacyl-[acyl-carrier protein] <=> trans-2,3-Dehydroacyl-[acyl-carrier protein] + H2O (R10208, EC 4.2.1.59). Catalysed by 3-hydroxyacyl-[acyl-carrier-protein] dehydratase: SCD_n01624, SCD_n02765.
UDP-N-acetylmuramoyl-L-alanine <=> UDP-N-acetylmuramoyl-L-alanyl-D-glutamate. ATP + UDP-N-acetylmuramoyl-L-alanine + D-Glutamate <=> ADP + Orthophosphate + UDP-N-acetylmuramoyl-L-alanyl-D-glutamate (R02783, EC 6.3.2.9). Catalysed by UDP-N-acetylmuramoylalanine--D-glutamate ligase: murD (SCD_n02487).
UDP-N-acetylmuramoyl-L-alanyl-gamma-D-glutamyl-L-lysine <=> UDPMurNAc(oyl-L-Ala-D-gamma-Glu-L-Lys-D-Ala-D-Ala). ATP + UDP-N-acetylmuramoyl-L-alanyl-gamma-D-glutamyl-L-lysine + D-Alanyl-D-alanine <=> ADP + Orthophosphate + UDPMurNAc(oyl-L-Ala-D-gamma-Glu-L-Lys-D-Ala-D-Ala) (R04573, EC 6.3.2.10). Catalysed by UDP-N-acetylmuramoyl-tripeptide--D-alanyl-D-alanine ligase: SCD_n02489.
UDPMurNAc(oyl-L-Ala-D-gamma-Glu-L-Lys-D-Ala-D-Ala) <=> MurAc(oyl-L-Ala-D-gamma-Glu-L-Lys-D-Ala-D-Ala)-diphospho-undecaprenol. UDPMurNAc(oyl-L-Ala-D-gamma-Glu-L-Lys-D-Ala-D-Ala) + di-trans,poly-cis-Undecaprenyl phosphate <=> UMP + MurAc(oyl-L-Ala-D-gamma-Glu-L-Lys-D-Ala-D-Ala)-diphospho-undecaprenol (R05629, EC 2.7.8.13). Catalysed by phospho-N-acetylmuramoyl-pentapeptide-transferase: mraY.
MurAc(oyl-L-Ala-D-gamma-Glu-L-Lys-D-Ala-D-Ala)-diphospho-undecaprenol <=> Undecaprenyl-diphospho-N-acetylmuramoyl-(N-acetylglucosamine)-L-alanyl-gamma-D-glutamyl-L-lysyl-D-alanyl-D-alanine. MurAc(oyl-L-Ala-D-gamma-Glu-L-Lys-D-Ala-D-Ala)-diphospho-undecaprenol + UDP-N-acetyl-alpha-D-glucosamine <=> Undecaprenyl-diphospho-N-acetylmuramoyl-(N-acetylglucosamine)-L-alanyl-gamma-D-glutamyl-L-lysyl-D-alanyl-D-alanine + UDP (R05662, EC 2.4.1.227). Catalysed by UDP-N-acetylglucosamine--N-acetylmuramyl-(pentapeptide) pyrophosphoryl-undecaprenol N-acetylglucosamine transferase: SCD_n02485.
XTP <=> Xanthosine 5'-phosphate. XTP + H2O <=> Xanthosine 5'-phosphate + Diphosphate (R02720, EC 3.6.1.66). Catalysed by XTP/dITP diphosphohydrolase: SCD_n00518.
Pantetheine <=> Pantetheine 4'-phosphate. ATP + Pantetheine <=> ADP + Pantetheine 4'-phosphate (R02971, EC 2.7.1.33). Catalysed by type III pantothenate kinase: SCD_n02507.
UDP-N-acetylmuramoyl-L-alanine <=> UDP-N-acetylmuramate. ATP + UDP-N-acetylmuramate + L-Alanine <=> ADP + Orthophosphate + UDP-N-acetylmuramoyl-L-alanine (R03193, EC 6.3.2.8). Catalysed by UDP-N-acetylmuramate--alanine ligase: murC (SCD_n02484).
O-Acetyl-L-homoserine <=> L-Cystathionine. O-Acetyl-L-homoserine + L-Cysteine <=> L-Cystathionine + Acetate (R03217, EC 2.5.1.48). Catalysed by cystathionine gamma-synthase: SCD_n00147.
3'-AMP <=> Adenosine. 3'-AMP + H2O <=> Adenosine + Orthophosphate (R01562, EC 3.1.3.6). Catalysed by 5'/3'-nucleotidase: surE.
3'-UMP <=> Uridine. 3'-UMP + H2O <=> Uridine + Orthophosphate (R01877, EC 3.1.3.6). Catalysed by 5'/3'-nucleotidase: surE.
Carbamate <=> Carbamoyl phosphate. ATP + Carbamate <=> ADP + Carbamoyl phosphate (R01395, EC 6.3.5.5). Catalysed by carbamoyl-phosphate synthase large subunit: carB; carbamoyl-phosphate synthase small subunit: SCD_n00918.
Hydrogen selenide <=> Selenophosphoric acid. ATP + Hydrogen selenide + H2O <=> AMP + Selenophosphoric acid + Orthophosphate (R03595, EC 2.7.9.3). Catalysed by selenide, water dikinase: SCD_n01580.
Glutaminyl-tRNA <=> L-Glutamine. ATP + L-Glutamine + tRNA(Gln) <=> AMP + Diphosphate + Glutaminyl-tRNA (R03652, EC 6.1.1.18). Catalysed by glutaminyl-tRNA synthetase: SCD_n00898.
Glutaminyl-tRNA <=> L-Glutamyl-tRNA(Gln). Glutaminyl-tRNA + L-Glutamate + Orthophosphate + ADP <=> L-Glutamyl-tRNA(Gln) + L-Glutamine + ATP + H2O (R03905, EC 6.3.5.7). Catalysed by aspartyl-tRNA(Asn)/glutamyl-tRNA(Gln) amidotransferase subunit A: gatA (SCD_n00095); aspartyl-tRNA(Asn)/glutamyl-tRNA(Gln) amidotransferase subunit B: gatB (SCD_n00094); aspartyl-tRNA(Asn)/glutamyl-tRNA(Gln) amidotransferase subunit C: gatC (SCD_n00096).
3'-CMP <=> Cytidine. 3'-CMP + H2O <=> Cytidine + Orthophosphate (R02370, EC 3.1.3.6). Catalysed by 5'/3'-nucleotidase: surE.
5-Hydroxykynurenamine <=> 5-Hydroxykynurenine. 5-Hydroxykynurenamine + CO2 <=> 5-Hydroxykynurenine (R04909, EC 4.1.1.28). Catalysed by aromatic-L-amino-acid/L-tryptophan decarboxylase: SCD_n01639.
L-Selenocysteine <=> L-Selenocystathionine. O-Phosphorylhomoserine + L-Selenocysteine <=> L-Selenocystathionine + Orthophosphate (R04944, EC 2.5.1.48). Catalysed by cystathionine gamma-synthase: SCD_n00147.
L-Selenocystathionine <=> Selenohomocysteine. L-Selenocystathionine + H2O <=> Selenohomocysteine + Ammonia + Pyruvate (R04941, EC 4.4.1.13). Catalysed by cysteine-S-conjugate beta-lyase: SCD_n00338.
Selenohomocysteine <=> L-Selenomethionine. Selenohomocysteine + 5-Methyltetrahydropteroyltri-L-glutamate <=> L-Selenomethionine + Tetrahydropteroyltri-L-glutamate (R09365, EC 2.1.1.13). Catalysed by 5-methyltetrahydrofolate--homocysteine methyltransferase: SCD_n00223.
L-Selenomethionine <=> Selenomethionyl-tRNA(Met). ATP + L-Selenomethionine + tRNA(Met) <=> AMP + Diphosphate + Selenomethionyl-tRNA(Met) (R04773, EC 6.1.1.10). Catalysed by methionyl-tRNA synthetase: metG (SCD_n01871).
L-Selenocysteine <=> L-Selenocystathionine. O-Succinyl-L-homoserine + L-Selenocysteine <=> L-Selenocystathionine + Succinate (R04946, EC 2.5.1.48). Catalysed by cystathionine gamma-synthase: SCD_n00147.
Guanosine 3'-phosphate <=> Guanosine. Guanosine 3'-phosphate + H2O <=> Guanosine + Orthophosphate (R02148, EC 3.1.3.6). Catalysed by 5'/3'-nucleotidase: surE.
trans-3-Chloroallyl aldehyde <=> trans-3-Chloro-2-propene-1-ol. trans-3-Chloro-2-propene-1-ol + NAD+ <=> trans-3-Chloroallyl aldehyde + NADH + H+ (R05233, EC 1.1.1.1). Catalysed by S-(hydroxymethyl)glutathione dehydrogenase / alcohol dehydrogenase: SCD_n02236.
cis-3-Chloroallyl aldehyde <=> cis-3-Chloro-2-propene-1-ol. cis-3-Chloro-2-propene-1-ol + NAD+ <=> cis-3-Chloroallyl aldehyde + NADH + H+ (R05234, EC 1.1.1.1). Catalysed by S-(hydroxymethyl)glutathione dehydrogenase / alcohol dehydrogenase: SCD_n02236.
cis-2-Chloro-4-carboxymethylenebut-2-en-1,4-olide <=> 2-Chloromaleylacetate. cis-2-Chloro-4-carboxymethylenebut-2-en-1,4-olide + H2O <=> 2-Chloromaleylacetate (R05511, EC 3.1.1.45). Catalysed by carboxymethylenebutenolidase: SCD_n02232.
(R)-Lipoate <=> Lipoyl-AMP. ATP + (R)-Lipoate <=> Diphosphate + Lipoyl-AMP (R07770, EC 6.3.1.20). Catalysed by lipoate---protein ligase: SCD_n00426, SCD_n00803.
4-Fluoromuconolactone <=> 2-Maleylacetate. 4-Fluoromuconolactone + H2O <=> 2-Maleylacetate + Hydrofluoric acid (R08121, EC 3.1.1.45). Catalysed by carboxymethylenebutenolidase: SCD_n02232.
(S)-2-Aminobutanoate <=> 2-Oxobutanoate. (S)-2-Aminobutanoate + 2-Oxoglutarate <=> 2-Oxobutanoate + L-Glutamate (R10991, EC 2.6.1.42). Catalysed by branched-chain amino acid aminotransferase: SCD_n01959.
(S)-2-Aminobutanoate <=> gamma-L-Glutamyl-L-2-aminobutyrate. ATP + L-Glutamate + (S)-2-Aminobutanoate <=> ADP + Orthophosphate + gamma-L-Glutamyl-L-2-aminobutyrate (R10993, EC 6.3.2.2). Catalysed by glutamate---cysteine ligase: SCD_n00080.
gamma-L-Glutamyl-L-2-aminobutyrate <=> Ophthalmate. ATP + gamma-L-Glutamyl-L-2-aminobutyrate + Glycine <=> ADP + Orthophosphate + Ophthalmate (R10994, EC 6.3.2.3). Catalysed by glutathione synthase: SCD_n00081.
(R)-Lipoate <=> Enzyme N6-(lipoyl)lysine. ATP + (R)-Lipoate + [Lipoyl-carrier protein]-L-lysine <=> Protein N6-(lipoyl)lysine + AMP + Diphosphate (R11143, EC 6.3.1.20). Catalysed by lipoate---protein ligase: SCD_n00426, SCD_n00803.
H. pylori KDO2-lipid IVA <=> Stearoyl-KDO2-lipid IVA. Octadecanoyl-[acyl-carrier protein] + H. pylori KDO2-lipid IVA <=> Stearoyl-KDO2-lipid IVA + Acyl-carrier protein (R12193, EC 2.3.1.-). Catalysed by Kdo2-lipid IVA lauroyltransferase/acyltransferase: SCD_n00308.
Acyl-[acyl-carrier protein] <=> Acyl phosphate. Acyl-[acyl-carrier protein] + Orthophosphate <=> Acyl phosphate + Acyl-carrier protein (R12240, EC 2.3.1.274). Catalysed by phosphate acyltransferase: plsX (SCD_n01536).
(R)-Lipoate <=> Lipoylprotein. ATP + (R)-Lipoate + Glycine cleavage system H <=> Lipoylprotein + AMP + Diphosphate (R12433, EC 6.3.1.20). Catalysed by lipoate---protein ligase: SCD_n00426, SCD_n00803.
Dihydrolipoate <=> Dihydrolipoyl-AMP. ATP + Dihydrolipoate <=> Dihydrolipoyl-AMP + Diphosphate (R12434). Catalysed by lipoate---protein ligase: SCD_n00426, SCD_n00803.
Acyl-[acyl-carrier protein] + Malonyl-[acyl-carrier protein] <=> 3-Oxoacyl-[acyl-carrier protein] + CO2 + Acyl-carrier protein (R02768, EC 2.3.1.179, 2.3.1.41). Catalysed by 3-oxoacyl-[acyl-carrier-protein] synthase I: SCD_n02759; 3-oxoacyl-[acyl-carrier-protein] synthase II: fabF.

[Other genes on the map]
SCD_n02649: cbb3-type cytochrome c oxidase subunit I [K00404; EC 7.1.1.9]
SCD_n02648: cbb3-type cytochrome c oxidase subunit II [K00405]
SCD_n02646: cytochrome c oxidase, cbb3-type, subunit III [K00406]
SCD_n00601: ubiquinol-cytochrome c reductase, iron-sulfur subunit [K00411; EC 7.1.1.8]
SCD_n00602: cytochrome B subunit of cytochrome bc1 [K00412]
SCD_n00603: ubiquinol-cytochrome c reductase cytochrome c1 subunit [K00413]
SCD_n00696: ATP synthase subunit a [K02108]
SCD_n03026: ATP synthase F0, A subunit [K02108]
SCD_n03070: ATP synthase subunit a [K02108]
SCD_n00694: H+-transporting two-sector ATPase, B/B' subunit [K02109]
SCD_n03024: F-type H+-transporting ATP synthase subunit B [K02109]
SCD_n03068: H+transporting two-sector ATPase B/B' subunit [K02109]
SCD_n00695: ATP synthase subunit c [K02110]
SCD_n03025: ATP synthase subunit C [K02110]
atpE (SCD_n03069): F0F1 ATP synthase subunit C [K02110]
SCD_n00693: ATP synthase subunit alpha [K02111; EC 7.1.2.2, 7.2.2.1]
atpF1A (SCD_n03022): F0F1 ATP synthase subunit alpha [K02111; EC 7.1.2.2, 7.2.2.1]
atpA-2 (SCD_n03067): ATP synthase F0F1 subunit alpha [K02111; EC 7.1.2.2, 7.2.2.1]
SCD_n00700: F0F1 ATP synthase subunit beta [K02112; EC 7.1.2.2, 7.2.2.1]
SCD_n03020: ATP synthase F1 subunit beta [K02112; EC 7.1.2.2, 7.2.2.1]
SCD_n03073: ATP synthase subunit beta [K02112; EC 7.1.2.2, 7.2.2.1]
SCD_n03023: ATP synthase F1 subunit delta [K02113]
SCD_n00699: alternate F1F0 ATPase, F1 subunit epsilon [K02114]
SCD_n02274: ATP synthase, F1 epsilon subunit [K02114]
SCD_n03019: ATP synthase F1 subunit epsilon [K02114]
SCD_n03072: hypothetical protein [K02114]
SCD_n00692: H+-transporting two-sector ATPase subunit gamma [K02115]
atpF1G (SCD_n03021): ATP synthase F1 subunit gamma [K02115]
SCD_n03066: putative ATP synthase F1, gamma subunit [K02115]
SCD_n02659: cytochrome c oxidase assembly protein CtaG/Cox11 [K02258]
SCD_n02660: cytochrome c oxidase subunit I [K02274; EC 7.1.1.9]
SCD_n02661: cytochrome c oxidase subunit II [K02275; EC 7.1.1.9]
SCD_n00914: denitrification protein NorE [K02276; EC 7.1.1.9]
SCD_n02658: cytochrome c oxidase subunit III [K02276; EC 7.1.1.9]
SCD_n00455: hypothetical protein [K02277; EC 7.1.1.9]
SCD_n00370: plastocyanin precursor [K02638]
SCD_n02916: lipopolysaccharide heptosyltransferase I [K02841; EC 2.4.99.23]
SCD_n01961: lipopolysaccharide heptosyltransferase II [K02843; EC 2.4.99.24]
SCD_n02862: glycosyl transferase group 1 [K02844; EC 2.4.1.-]
SCD_n02861: lipopolysaccharide heptosyltransferase III [K02849; EC 2.4.99.25]
SCD_n02872: glycosyl transferase family protein [K02849; EC 2.4.99.25]
SCD_n02491: peptidoglycan glycosyltransferase [K03587; EC 3.4.16.4]
mtgA (SCD_n00191): monofunctional biosynthetic peptidoglycan transglycosylase [K03814; EC 2.4.99.28]
SCD_n02940: penicillin-binding protein [K05366; EC 2.4.99.28, 3.4.16.4]
SCD_n00100: penicillin-binding protein 2 [K05515; EC 3.4.16.4]
SCD_n00103: beta-lactamase [K07258; EC 3.4.16.4]
SCD_n00497: D-alanyl-D-alanine carboxypeptidase/D-alanyl-D-alanine-endopeptidase [K07259; EC 3.4.16.4, 3.4.21.-]
SCD_n00032: class I cytochrome c [K08738]
SCD_n00350: cytochrome c class I [K08738]
SCD_n02744: PT repeat-containing protein [K08738]
SCD_n00386: hypothetical protein [K24843]

Name of this pathway: Metabolic pathways - Sulfuricella denitrificans
KEGG pathway sdr01100

[Modules complete in this genome]
Valine/isoleucine biosynthesis, pyruvate => valine / 2-oxobutanoate => isoleucine (M00019)
Shikimate pathway, phosphoenolpyruvate + erythrose-4P => chorismate (M00022)
Tryptophan biosynthesis, chorismate => tryptophan (M00023)
Tetrahydrofolate biosynthesis, GTP => THF (M00126)
Histidine biosynthesis, PRPP => histidine (M00026)
Ornithine biosynthesis, glutamate => ornithine (M00028)
De novo purine biosynthesis, PRPP + glutamine => IMP (M00048)
Adenine ribonucleotide biosynthesis, IMP => ADP,ATP (M00049)
Guanine ribonucleotide biosynthesis, IMP => GDP,GTP (M00050)
Pyrimidine ribonucleotide biosynthesis, UMP => UDP/UTP,CDP/CTP (M00052)
Deoxyribonucleotide biosynthesis, ADP/GDP/CDP/UDP => dATP/dGTP/dCTP/dUTP (M00053)
beta-Oxidation, acyl-CoA synthesis (M00086)
CMP-KDO biosynthesis, ribulose-5P => CMP-KDO (M00063)
ADP-LDmanHep biosynthesis, sedoheptulose-7P => ADP-LDmanHep (M00064)
NADH:quinone oxidoreductase, prokaryotes (M00144)
Succinate dehydrogenase, prokaryotes (M00149)
Citrate cycle, first carbon oxidation, oxaloacetate => 2-oxoglutarate (M00010)
Glycolysis, core module involving three-carbon compounds (M00002)
Pentose phosphate pathway (Pentose phosphate cycle) (M00004)
PRPP biosynthesis, ribose-5P => PRPP (M00005)
Pentose phosphate pathway, oxidative phase, glucose-6P => ribulose-5P (M00006)
Glycolysis (Embden-Meyerhof pathway), glucose => pyruvate (M00001)
NAD biosynthesis, aspartate => quinolinate => NAD (M00115)
Glutathione biosynthesis, glutamate => glutathione (M00118)
Pentose phosphate pathway, non-oxidative phase, fructose-6P => ribose-5P (M00007)
Proline biosynthesis, glutamate => proline (M00015)
Lysine biosynthesis, succinyl-DAP pathway, aspartate => lysine (M00016)
Methionine biosynthesis, aspartate => homoserine => methionine (M00017)
Threonine biosynthesis, aspartate => homoserine => threonine (M00018)
Coenzyme A biosynthesis, pantothenate => CoA (M00120)
Heme biosynthesis, plants and bacteria, glutamate => heme (M00121)
Biotin biosynthesis, pimeloyl-ACP/CoA => biotin (M00123)
Denitrification, nitrate => nitrogen (M00529)
Cytochrome bc1 complex respiratory unit (M00151)
Cytochrome c oxidase, prokaryotes (M00155)
UDP-Glc biosynthesis, Glc => UDP-Glc (M00549)
Glycine cleavage system (M00621)
Assimilatory nitrate reduction, nitrate => ammonia (M00531)
Sulfur oxidation, SOX system, thiosulfate => sulfate (M00595)
Trehalose biosynthesis, D-glucose-1P => trehalose (M00565)
Isoleucine biosynthesis, threonine => 2-oxobutanoate => isoleucine (M00570)
Pimeloyl-ACP biosynthesis, BioC-BioH pathway, malonyl-ACP => pimeloyl-ACP (M00572)
F-type ATPase, prokaryotes and chloroplasts (M00157)
Leucine biosynthesis, 2-oxoisovalerate => 2-oxoisocaproate (M00432)
Fatty acid biosynthesis, initiation (M00082)
Fatty acid biosynthesis, elongation (M00083)
Dissimilatory sulfate reduction, sulfate => H2S (M00596)
Pyruvate oxidation, pyruvate => acetyl-CoA (M00307)
Phosphatidylethanolamine (PE) biosynthesis, PA => PS => PE (M00093)
CAM (Crassulacean acid metabolism), light (M00169)
Arginine biosynthesis, ornithine => arginine (M00844)
Siroheme biosynthesis, glutamyl-tRNA => siroheme (M00846)
dTDP-L-Rha biosynthesis, Glc-1P => dTDP-L-Rha (M00793)
Glycogen biosynthesis, glucose-1P => glycogen/starch (M00854)
Lipoic acid biosynthesis, plants and bacteria, octanoyl-ACP => dihydrolipoyl-E2/H (M00881)
Molybdenum cofactor biosynthesis, GTP => molybdenum cofactor (M00880)
Pyrimidine deoxyribonucleotide biosynthesis, UDP => dTTP (M00938)
UDP-GlcNAc biosynthesis, prokaryotes, Fru-6P => UDP-GlcNAc (M00909)
Ubiquinone biosynthesis, O2-independent, prokaryotes, chorismate (+ polyprenyl-PP) => ubiquinol (M00989)
UDP-MurNAc biosynthesis, Fru-6P => UDP-MurNAc (M00995)
GDP-L-Fuc biosynthesis, GDP-Man => GDP-L-Fuc (M01016)
UDP-GalNAcA biosynthesis, UDP-GlcNAc => UDP-GalNAcA (M01036)
PreQ1 biosynthesis, GTP => 7-Aminomethyl-7-deazaguanine (M00988)
UDP-GlcA/GalA biosynthesis, UDP-Glc => UDP-GlcA => UDP-GalA (M00999)
GDP-D-Rha4N biosynthesis, Fru-6P => GDP-D-Rha4N (M01006)
UDP-MurNAc biosynthesis, anhMurNAc => UDP-MurNAc (M00996)
Sulfide oxidation, sulfide => sulfur (M00985)
GDP-Man biosynthesis, Fru-6P => GDP-Man (M01000)

[Related pathways]
Glycolysis / Gluconeogenesis; Citrate cycle (TCA cycle); Pentose phosphate pathway; Pentose and glucuronate interconversions; Fructose and mannose metabolism; Galactose metabolism; Ascorbate and aldarate metabolism; Fatty acid biosynthesis; Fatty acid degradation; Mycolic acid biosynthesis; Ubiquinone and other terpenoid-quinone biosynthesis; Oxidative phosphorylation; Arginine biosynthesis; Purine metabolism; Pyrimidine metabolism; Alanine, aspartate and glutamate metabolism; Glycine, serine and threonine metabolism; Monobactam biosynthesis; Cysteine and methionine metabolism; Valine, leucine and isoleucine degradation; Valine, leucine and isoleucine biosynthesis; Lysine biosynthesis; Lysine degradation; Arginine and proline metabolism; Carbapenem biosynthesis; Histidine metabolism; Tyrosine metabolism; Phenylalanine metabolism; Chlorocyclohexane and chlorobenzene degradation; Benzoate degradation; Fluorobenzoate degradation; Tryptophan metabolism; Phenylalanine, tyrosine and tryptophan biosynthesis; Novobiocin biosynthesis; beta-Alanine metabolism; Taurine and hypotaurine metabolism; Selenocompound metabolism; D-Amino acid metabolism; Glutathione metabolism; Starch and sucrose metabolism; Amino sugar and nucleotide sugar metabolism; Streptomycin biosynthesis; Polyketide sugar unit biosynthesis; Acarbose and validamycin biosynthesis; Lipopolysaccharide biosynthesis; O-Antigen nucleotide sugar biosynthesis; O-Antigen repeat unit biosynthesis; Exopolysaccharide biosynthesis; Peptidoglycan biosynthesis; Teichoic acid biosynthesis; Glycerolipid metabolism; Inositol phosphate metabolism; Glycerophospholipid metabolism; Pyruvate metabolism; Toluene degradation; Chloroalkane and chloroalkene degradation; Naphthalene degradation; Aminobenzoate degradation; Glyoxylate and dicarboxylate metabolism; Nitrotoluene degradation; Propanoate metabolism; Butanoate metabolism; C5-Branched dibasic acid metabolism; One carbon pool by folate; Methane metabolism; Carbon fixation by Calvin cycle; Other carbon fixation pathways; Thiamine metabolism; Riboflavin metabolism; Vitamin B6 metabolism; Nicotinate and nicotinamide metabolism; Pantothenate and CoA biosynthesis; Biotin metabolism; Lipoic acid metabolism; Folate biosynthesis; Porphyrin metabolism; Terpenoid backbone biosynthesis; Carotenoid biosynthesis; Nitrogen metabolism; Sulfur metabolism; Biosynthesis of various plant secondary metabolites
